AGORA2 Campylobacter jejuni subsp jejuni 86605: Transport, periplasmatic
Organism: Campylobacter jejuni subsp jejuni 86605
219 reactions.

1. 2-Demethylmenaquinone 8 diffusion extracellular to periplasm (2DMMQ8tex)
   2-Demethylmenaquinone 8 [extracellular space] ⇌ 2-Demethylmenaquinone 8 [periplasm]

2. 2-Demethylmenaquinone 8 uptake via ABC transporter, periplasmatic (2DMMQ8abcpp)
   2-Demethylmenaquinone 8 [periplasm] + ATP [cytosol] + Water [cytosol] → 2-Demethylmenaquinone 8 [cytosol] + ADP [cytosol] + proton [cytosol] + hydrogenphosphate [cytosol]

3. 7-Aminoclonazepam diffusion extracellular to periplasm (7A_CZPtex)
   7-Aminoclonazepam [extracellular space] ⇌ 7-Aminoclonazepam [periplasm]

4. 7-Aminoclonazepam transport, reversible, hypothetical reaction, periplasmatic (t7ACZPpp)
   7-Aminoclonazepam [periplasm] ⇌ 7-Aminoclonazepam [cytosol]

5. acetaldehyde diffusion extracellular to periplasm (ACALDtex)
   Acetaldehyde [extracellular space] ⇌ Acetaldehyde [periplasm]

6. Acetaldehyde Reversible Transport, periplasmatic (ACALDtpp)
   Acetaldehyde [periplasm] ⇌ Acetaldehyde [cytosol]

7. acetate diffusion extracellular to periplasm (ACtex)
   Acetate [extracellular space] ⇌ Acetate [periplasm]

8. acetate transporter, periplasmatic (ACtrpp)
   Acetate [periplasm] ⇌ Acetate [cytosol]

9. Adenine diffusion extracellular to periplasm (ADEtex)
   Adenine [extracellular space] ⇌ Adenine [periplasm]

10. 2-Oxoglutarate diffusion extracellular to periplasm (AKGtex)
   2-Oxoglutarate [extracellular space] ⇌ 2-Oxoglutarate [periplasm]

11. 2-oxoglutarate reversible transport via symport, periplasmatic (AKGt2rpp)
   2-Oxoglutarate [periplasm] + proton [periplasm] ⇌ 2-Oxoglutarate [cytosol] + proton [cytosol]

12. L-alanyl-L-aspartate diffusion extracellular to periplasm (ALAASPtex)
   L-alanyl-L-aspartate [extracellular space] ⇌ L-alanyl-L-aspartate [periplasm]

13. L-alanyl-L-aspartate transport via ABC system, periplasmatic (ALAASPabcpp)
   L-alanyl-L-aspartate [periplasm] + ATP [cytosol] + Water [cytosol] → ADP [cytosol] + L-alanyl-L-aspartate [cytosol] + proton [cytosol] + hydrogenphosphate [cytosol]

14. L-alanyl-L-glutamine diffusion extracellular to periplasm (ALAGLNtex)
   L-alanyl-L-glutamine [extracellular space] ⇌ L-alanyl-L-glutamine [periplasm]

15. L-alanyl-L-glutamine transport via ABC system, periplasmatic (ALAGLNabcpp)
   L-alanyl-L-glutamine [periplasm] + ATP [cytosol] + Water [cytosol] → ADP [cytosol] + L-alanyl-L-glutamine [cytosol] + proton [cytosol] + hydrogenphosphate [cytosol]

16. L-alanyl-L-glutamate diffusion extracellular to periplasm (ALAGLUtex)
   L-alanyl-L-glutamate [extracellular space] ⇌ L-alanyl-L-glutamate [periplasm]

17. L-alanyl-L-glutamate transport via ABC system, periplasmatic (ALAGLUabcpp)
   L-alanyl-L-glutamate [periplasm] + ATP [cytosol] + Water [cytosol] → ADP [cytosol] + L-alanyl-L-glutamate [cytosol] + proton [cytosol] + hydrogenphosphate [cytosol]

18. L-alanylglycine diffusion extracellular to periplasm (ALAGLYtex)
   L-alanylglycine [extracellular space] ⇌ L-alanylglycine [periplasm]

19. L-alanylglycine transport via ABC system, periplasmatic (ALAGLYabcpp)
   L-alanylglycine [periplasm] + ATP [cytosol] + Water [cytosol] → ADP [cytosol] + L-alanylglycine [cytosol] + proton [cytosol] + hydrogenphosphate [cytosol]

20. L-alanyl-L-histidine diffusion extracellular to periplasm (ALAHIStex)
   L-alanyl-L-histidine [extracellular space] ⇌ L-alanyl-L-histidine [periplasm]

21. L-alanyl-L-histidine transport via ABC system, periplasmatic (ALAHISabcpp)
   L-alanyl-L-histidine [periplasm] + ATP [cytosol] + Water [cytosol] → ADP [cytosol] + L-alanyl-L-histidine [cytosol] + proton [cytosol] + hydrogenphosphate [cytosol]

22. L-alanyl-L-leucine diffusion extracellular to periplasm (ALALEUtex)
   L-alanyl-L-leucine [extracellular space] ⇌ L-alanyl-L-leucine [periplasm]

23. L-alanyl-L-leucine transport via ABC system, periplasmatic (ALALEUabcpp)
   L-alanyl-L-leucine [periplasm] + ATP [cytosol] + Water [cytosol] → ADP [cytosol] + L-alanyl-L-leucine [cytosol] + proton [cytosol] + hydrogenphosphate [cytosol]

24. L-alanyl-L-threonine diffusion extracellular to periplasm (ALATHRtex)
   L-alanyl-L-threonine [extracellular space] ⇌ L-alanyl-L-threonine [periplasm]

25. L-alanyl-L-threonine transport via ABC system, periplasmatic (ALATHRabcpp)
   L-alanyl-L-threonine [periplasm] + ATP [cytosol] + Water [cytosol] → ADP [cytosol] + L-alanyl-L-threonine [cytosol] + proton [cytosol] + hydrogenphosphate [cytosol]

26. 7-Amino Nitrozepam diffusion extracellular to periplasm (ANZPtex)
   7-Amino Nitrozepam [extracellular space] ⇌ 7-Amino Nitrozepam [periplasm]

27. 7-Amino Nitrozepam transport, reversible, hypothetical reaction, periplasmatic (tANZPpp)
   7-Amino Nitrozepam [periplasm] ⇌ 7-Amino Nitrozepam [cytosol]

28. L-asparagine diffusion extracellular to periplasm (ASN_Ltex)
   L-asparagine [extracellular space] ⇌ L-asparagine [periplasm]

29. L-asparagine reversible transport via proton symport, periplasmatic (ASNt2rpp)
   L-asparagine [periplasm] + proton [periplasm] ⇌ L-asparagine [cytosol] + proton [cytosol]

30. arsenite diffusion extracellular to periplasm (ASO3tex)
   arsenite [extracellular space] ⇌ arsenite [periplasm]

31. arsenite transport via diffusion, periplasmatic (ASO3tpp)
   arsenite [periplasm] ⇌ arsenite [cytosol]

32. arsenate diffusion extracellular to periplasm (ASO4tex)
   arsenate [extracellular space] ⇌ arsenate [periplasm]

33. Arsenate transport via permease, periplasmatic (ASO4tpp)
   arsenate [periplasm] ⇌ arsenate [cytosol]

34. L-aspartate diffusion extracellular to periplasm (ASP_Ltex)
   L-aspartate [extracellular space] ⇌ L-aspartate [periplasm]

35. L-asparate transport via proton symport (3 H), periplasmatic (ASPt2_3pp)
   L-aspartate [periplasm] + 3 proton [periplasm] → L-aspartate [cytosol] + 3 proton [cytosol]

36. L-aspartate transport in via proton symport, periplasmatic (ASPt2pp)
   L-aspartate [periplasm] + proton [periplasm] → L-aspartate [cytosol] + proton [cytosol]

37. Benzamide transport via proton symport, periplasm (BZAMt2rpp)
   Benzamide [periplasm] + proton [periplasm] ⇌ Benzamide [cytosol] + proton [cytosol]

38. beta-glucuronidase reaction product export Benzoate, periplasmatic (BZtepp)
   benzoate [cytosol] → benzoate [periplasm]

39. benzoate diffusion extracellular to periplasm (BZtex)
   benzoate [extracellular space] ⇌ benzoate [periplasm]

40. chenodeoxycholate diffusion extracellular to periplasm (C02528tex)
   chenodeoxycholate [extracellular space] ⇌ chenodeoxycholate [periplasm]

41. calcium(2+) diffusion extracellular to periplasm (CA2tex), EC 3.6.3.8
   calcium(2+) [extracellular space] ⇌ calcium(2+) [periplasm]

42. Calcium transport via proton antiport, irreversible, periplasmatic (CAt4ipp)
   calcium(2+) [periplasm] + proton [cytosol] → calcium(2+) [cytosol] + proton [periplasm]

43. cadmium transport out via ABC system, periplasmatic (CD2abc1pp)
   ATP [cytosol] + Cadmium [cytosol] + Water [cytosol] → ADP [cytosol] + Cadmium [periplasm] + proton [cytosol] + hydrogenphosphate [cytosol]

44. cadmium transport out via antiport, reversible, periplasmatic (CD2t6rpp)
   Cadmium [cytosol] + proton [periplasm] + potassium [periplasm] ⇌ Cadmium [periplasm] + proton [cytosol] + potassium [cytosol]

45. Cadmium diffusion extracellular to periplasm (CD2tex)
   Cadmium [extracellular space] ⇌ Cadmium [periplasm]

46. potassium transport via uniport reversible (facilitated diffusion), periplasmatic (Kt1rpp)
   potassium [periplasm] ⇌ potassium [cytosol]

47. potassium proton antiporter irreversible, periplasmatic (Kt3pp)
   proton [periplasm] + potassium [cytosol] → proton [cytosol] + potassium [periplasm]

48. potassium diffusion extracellular to periplasm (Ktex)
   potassium [extracellular space] ⇌ potassium [periplasm]

49. ZN2t4, periplasmatic (ZN2t4pp)
   proton [periplasm] + potassium [periplasm] + Zinc [cytosol] ⇌ proton [cytosol] + potassium [cytosol] + Zinc [periplasm]

50. Zinc diffusion extracellular to periplasm (ZN2tex)
   Zinc [extracellular space] ⇌ Zinc [periplasm]

51. zinc transport via ABC system, periplasmatic (ZNabcpp), EC 3.6.3.5
   ATP [cytosol] + Water [cytosol] + Zinc [periplasm] → ADP [cytosol] + proton [cytosol] + hydrogenphosphate [cytosol] + Zinc [cytosol]

52. L-cysteinylglycine diffusion extracellular to periplasm (CGLYtex)
   L-cysteinylglycine [extracellular space] ⇌ L-cysteinylglycine [periplasm]

53. L-cysteinylglycine transport via ABC system, periplasmatic (CGLYabcpp)
   ATP [cytosol] + L-cysteinylglycine [periplasm] + Water [cytosol] → ADP [cytosol] + L-cysteinylglycine [cytosol] + proton [cytosol] + hydrogenphosphate [cytosol]

54. Chloramphenicol diffusion extracellular to periplasm (CHLPHNCLtex)
   Chloramphenicol [extracellular space] ⇌ Chloramphenicol [periplasm]

55. Chloramphenicol transport, reversible, hypothetical reaction, periplasmatic (tCAPpp)
   Chloramphenicol [periplasm] ⇌ Chloramphenicol [cytosol]

56. Cholate diffusion extracellular to periplasm (CHOLATEtex)
   Cholate [extracellular space] ⇌ Cholate [periplasm]

57. Citrate diffusion extracellular to periplasm (CITtex)
   Citrate [extracellular space] ⇌ Citrate [periplasm]

58. citrate transport in via proton symport, periplasmatic (CITt2pp)
   Citrate [periplasm] + proton [periplasm] → Citrate [cytosol] + proton [cytosol]

59. Chloride diffusion extracellular to periplasm (CLtex)
   Chloride [extracellular space] ⇌ Chloride [periplasm]

60. Major Facilitator(MFS) TCDB:2.A.1.14.6, periplasmatic (r2137pp)
   Chloride [periplasm] ⇌ Chloride [cytosol]

61. carbon dioxide diffusion extracellular to periplasm (CO2tex)
   Carbon dioxide [extracellular space] ⇌ Carbon dioxide [periplasm]

62. CO2 Transporter via Diffusion, periplasmatic (CO2tpp)
   Carbon dioxide [periplasm] ⇌ Carbon dioxide [cytosol]

63. Co2+ diffusion extracellular to periplasm (COBALT2tex)
   Co2+ [extracellular space] ⇌ Co2+ [periplasm]

64. cobalt transport in/out via permease (no H+), periplasmatic (COBALTt5pp)
   Co2+ [cytosol] ⇌ Co2+ [periplasm]

65. Cu2+ diffusion extracellular to periplasm (CU2tex)
   Cu2+ [extracellular space] ⇌ Cu2+ [periplasm]

66. Copper transport via ABC system, periplasmatic (Cuabcpp)
   ATP [cytosol] + Cu2+ [periplasm] + Water [cytosol] → ADP [cytosol] + Cu2+ [cytosol] + proton [cytosol] + hydrogenphosphate [cytosol]

67. Copper export via ATPase, periplasmatic (Cut1pp)
   ATP [cytosol] + Cu2+ [cytosol] + Water [cytosol] → ADP [cytosol] + Cu2+ [periplasm] + proton [cytosol] + hydrogenphosphate [cytosol]

68. L-cysteine diffusion extracellular to periplasm (CYS_Ltex)
   L-cysteine [extracellular space] ⇌ L-cysteine [periplasm]

69. L-cysteine reversible transport via proton symport, periplasmatic (CYSt2rpp)
   L-cysteine [periplasm] + proton [periplasm] ⇌ L-cysteine [cytosol] + proton [cytosol]

70. Clonazepam diffusion extracellular to periplasm (CZPtex)
   Clonazepam [extracellular space] ⇌ Clonazepam [periplasm]

71. Clonazepam transport, reversible, hypothetical reaction, periplasmatic (tCZPpp)
   Clonazepam [periplasm] ⇌ Clonazepam [cytosol]

72. deoxycholic acid diffusion extracellular to periplasm (DCHACtex)
   deoxycholic acid [extracellular space] ⇌ deoxycholic acid [periplasm]

73. laurate diffusion extracellular to periplasm (DDCAtex)
   laurate [extracellular space] ⇌ laurate [periplasm]

74. Fatty acid (dodecanoate) transport via facilitated irreversible diffusion, periplasmatic (DDCAtpp)
   laurate [periplasm] ⇌ laurate [cytosol]

75. glycochenodeoxycholate diffusion extracellular to periplasm (DGCHOLtex)
   glycochenodeoxycholate [extracellular space] ⇌ glycochenodeoxycholate [periplasm]

76. Dimethyl sulfoxide diffusion extracellular to periplasm (DMSOtex)
   Dimethyl sulfoxide [extracellular space] ⇌ Dimethyl sulfoxide [periplasm]

77. Dimethyl sulfide diffusion extracellular to periplasm (DMStex)
   Dimethyl sulfide [extracellular space] ⇌ Dimethyl sulfide [periplasm]

78. Fe2+ diffusion extracellular to periplasm (FE2tex)
   Fe2+ [extracellular space] ⇌ Fe2+ [periplasm]

79. iron (II) transport via ABC system, periplasmatic (FE2abcpp)
   ATP [cytosol] + Fe2+ [periplasm] + Water [cytosol] → ADP [cytosol] + Fe2+ [cytosol] + proton [cytosol] + hydrogenphosphate [cytosol]

80. Fe3+ diffusion extracellular to periplasm (FE3tex)
   Fe3+ [extracellular space] ⇌ Fe3+ [periplasm]

81. iron (III) transport via ABC system, periplasmatic (FE3abcpp), EC 3.6.3.30
   ATP [cytosol] + Fe3+ [periplasm] + Water [cytosol] → ADP [cytosol] + Fe3+ [cytosol] + proton [cytosol] + hydrogenphosphate [cytosol]

82. Ferrichrome diffusion extracellular to periplasm (FECRMtex)
   Ferrichrome [extracellular space] ⇌ Ferrichrome [periplasm]

83. Ferrichrome transport via ABC module, periplasmatic (FECRMabcpp), EC 3.6.3.34
   ATP [cytosol] + Ferrichrome [periplasm] + Water [cytosol] → ADP [cytosol] + Ferrichrome [cytosol] + proton [cytosol] + hydrogenphosphate [cytosol]

84. Fumarate diffusion extracellular to periplasm (FUMtex)
   Fumarate [extracellular space] ⇌ Fumarate [periplasm]

85. fumarate reversible transport via symport, periplasmatic (FUMt2rpp)
   Fumarate [periplasm] + proton [periplasm] ⇌ Fumarate [cytosol] + proton [cytosol]

86. D-Galactose diffusion extracellular to periplasm (GALtex)
   D-Galactose [extracellular space] ⇌ D-Galactose [periplasm]

87. D-Galactose Transport via Proton Symport, periplasmatic (GALt2_2pp)
   D-Galactose [periplasm] + 2 proton [periplasm] ⇌ D-Galactose [cytosol] + 2 proton [cytosol]

88. glycolaldehyde diffusion extracellular to periplasm (GCALDtex)
   glycolaldehyde [extracellular space] ⇌ glycolaldehyde [periplasm]

89. Glycoaldehydye reversible transport, periplasmatic (GCALDtpp)
   glycolaldehyde [periplasm] ⇌ glycolaldehyde [cytosol]

90. Glycocholate diffusion extracellular to periplasm (GCHOLAtex)
   glycocholate [extracellular space] ⇌ glycocholate [periplasm]

91. D-glucose diffusion extracellular to periplasm (GLC_Dtex)
   D-glucose [extracellular space] ⇌ D-glucose [periplasm]

92. D-glucose transport in via proton symport, periplasmatic (GLCt2pp)
   D-glucose [periplasm] + proton [periplasm] → D-glucose [cytosol] + proton [cytosol]

93. L-glutamate diffusion extracellular to periplasm (GLU_Ltex)
   L-glutamate [extracellular space] ⇌ L-glutamate [periplasm]

94. Na+/glutamate symport (reversible), periplasmatic (GLUt4rpp)
   L-glutamate [periplasm] + Sodium [periplasm] ⇌ L-glutamate [cytosol] + Sodium [cytosol]

95. Glycyl-L-asparagine diffusion extracellular to periplasm (GLYASNtex)
   Glycyl-L-asparagine [extracellular space] ⇌ Glycyl-L-asparagine [periplasm]

96. Glycyl-L-asparagine transport via ABC system, periplasmatic (GLYASNabcpp)
   ATP [cytosol] + Glycyl-L-asparagine [periplasm] + Water [cytosol] → ADP [cytosol] + Glycyl-L-asparagine [cytosol] + proton [cytosol] + hydrogenphosphate [cytosol]

97. Glycyl-L-aspartate diffusion extracellular to periplasm (GLYASPtex)
   Glycyl-L-aspartate [extracellular space] ⇌ Glycyl-L-aspartate [periplasm]

98. Glycyl-L-aspartate transport via ABC system, periplasmatic (GLYASPabcpp)
   ATP [cytosol] + Glycyl-L-aspartate [periplasm] + Water [cytosol] → ADP [cytosol] + Glycyl-L-aspartate [cytosol] + proton [cytosol] + hydrogenphosphate [cytosol]

99. Gly-Cys diffusion extracellular to periplasm (GLYCYStex)
   Gly-Cys [extracellular space] ⇌ Gly-Cys [periplasm]

100. Gly-Cys ABC transporter, periplasmatic (GLYCYSabcpp)
   ATP [cytosol] + Gly-Cys [periplasm] + Water [cytosol] → ADP [cytosol] + Gly-Cys [cytosol] + proton [cytosol] + hydrogenphosphate [cytosol]

101. Glycyl-L-glutamine diffusion extracellular to periplasm (GLYGLNtex)
   Glycyl-L-glutamine [extracellular space] ⇌ Glycyl-L-glutamine [periplasm]

102. Glycyl-L-glutamine transport via ABC system, periplasmatic (GLYGLNabcpp)
   ATP [cytosol] + Glycyl-L-glutamine [periplasm] + Water [cytosol] → ADP [cytosol] + Glycyl-L-glutamine [cytosol] + proton [cytosol] + hydrogenphosphate [cytosol]

103. Glycyl-L-glutamate diffusion extracellular to periplasm (GLYGLUtex)
   Glycyl-L-glutamate [extracellular space] ⇌ Glycyl-L-glutamate [periplasm]

104. Glycyl-L-glutamate transport via ABC system, periplasmatic (GLYGLUabcpp)
   ATP [cytosol] + Glycyl-L-glutamate [periplasm] + Water [cytosol] → ADP [cytosol] + Glycyl-L-glutamate [cytosol] + proton [cytosol] + hydrogenphosphate [cytosol]

105. Glycylleucine diffusion extracellular to periplasm (GLYLEUtex)
   Glycylleucine [extracellular space] ⇌ Glycylleucine [periplasm]

106. Transport of Glycylleucine by the Apical Pept1 Amino Acid Transporters, periplasmatic (GLYLEUPEPT1tcpp)
   Glycylleucine [periplasm] + proton [periplasm] → Glycylleucine [cytosol] + proton [cytosol]

107. Glycyl-L-methionine diffusion extracellular to periplasm (GLYMETtex)
   Glycyl-L-methionine [extracellular space] ⇌ Glycyl-L-methionine [periplasm]

108. Glycyl-L-methionine transport via ABC system, periplasmatic (GLYMETabcpp)
   ATP [cytosol] + Glycyl-L-methionine [periplasm] + Water [cytosol] → ADP [cytosol] + Glycyl-L-methionine [cytosol] + proton [cytosol] + hydrogenphosphate [cytosol]

109. Glycylphenylalanine diffusion extracellular to periplasm (GLYPHEtex)
   Glycylphenylalanine [extracellular space] ⇌ Glycylphenylalanine [periplasm]

110. Glycyl-L-phenylalanine transport via ABC system, periplasmatic (GLYPHEabcpp)
   ATP [cytosol] + Glycylphenylalanine [periplasm] + Water [cytosol] → ADP [cytosol] + Glycylphenylalanine [cytosol] + proton [cytosol] + hydrogenphosphate [cytosol]

111. Glycylproline diffusion extracellular to periplasm (GLYPROtex)
   Glycylproline [extracellular space] ⇌ Glycylproline [periplasm]

112. Glycyl-L-proline transport via ABC system, periplasmatic (GLYPROabcpp)
   ATP [cytosol] + Glycylproline [periplasm] + Water [cytosol] → ADP [cytosol] + Glycylproline [cytosol] + proton [cytosol] + hydrogenphosphate [cytosol]

113. Glycyl-L-tyrosine diffusion extracellular to periplasm (GLYTYRtex)
   Glycyl-L-tyrosine [extracellular space] ⇌ Glycyl-L-tyrosine [periplasm]

114. Glycyl-L-tyrosine transport via ABC system, periplasmatic (GLYTYRabcpp)
   ATP [cytosol] + Glycyl-L-tyrosine [periplasm] + Water [cytosol] → ADP [cytosol] + Glycyl-L-tyrosine [cytosol] + proton [cytosol] + hydrogenphosphate [cytosol]

115. Glycine diffusion extracellular to periplasm (GLYtex)
   Glycine [extracellular space] ⇌ Glycine [periplasm]

116. Water diffusion extracellular to periplasm (H2Otex)
   Water [extracellular space] ⇌ Water [periplasm]

117. H2O Transport via Diffusion, periplasmatic (H2Otpp)
   Water [periplasm] ⇌ Water [cytosol]

118. Mercury (Hg+2) ABC transporter, periplasmatic (HG2abcpp)
   ATP [cytosol] + Water [cytosol] + Hg2+ [cytosol] → ADP [cytosol] + proton [cytosol] + Hg2+ [periplasm] + hydrogenphosphate [cytosol]

119. Hg2+ diffusion extracellular to periplasm (HG2tex)
   Hg2+ [extracellular space] ⇌ Hg2+ [periplasm]

120. proton diffusion extracellular to periplasm (Htex)
   proton [extracellular space] ⇌ proton [periplasm]

121. L-isoleucine diffusion extracellular to periplasm (ILE_Ltex)
   L-isoleucine [extracellular space] ⇌ L-isoleucine [periplasm]

122. L-isoleucine transport via ABC system, periplasmatic (ILEabcpp)
   ATP [cytosol] + Water [cytosol] + L-isoleucine [periplasm] → ADP [cytosol] + proton [cytosol] + L-isoleucine [cytosol] + hydrogenphosphate [cytosol]

123. D-lactate diffusion extracellular to periplasm (LAC_Dtex)
   D-lactate [extracellular space] ⇌ D-lactate [periplasm]

124. D-Lactate Transport via Proton Symport, periplasmatic (D_LACt2pp)
   proton [periplasm] + D-lactate [periplasm] ⇌ proton [cytosol] + D-lactate [cytosol]

125. L-lactate diffusion extracellular to periplasm (LAC_Ltex)
   L-lactate [extracellular space] ⇌ L-lactate [periplasm]

126. L-Lactate Reversible Transport via Proton Symport, periplasmatic (L_LACt2rpp)
   proton [periplasm] + L-lactate [periplasm] ⇌ proton [cytosol] + L-lactate [cytosol]

127. L-leucine diffusion extracellular to periplasm (LEU_Ltex)
   L-leucine [extracellular space] ⇌ L-leucine [periplasm]

128. L-leucine transport via ABC system, periplasmatic (LEUabcpp)
   ATP [cytosol] + Water [cytosol] + L-leucine [periplasm] → ADP [cytosol] + proton [cytosol] + L-leucine [cytosol] + hydrogenphosphate [cytosol]

129. L-lysine diffusion extracellular to periplasm (LYS_Ltex)
   L-lysine [extracellular space] ⇌ L-lysine [periplasm]

130. L-lysine transport out via proton antiport reversible, periplasmatic (LYSt3rpp)
   proton [periplasm] + L-lysine [cytosol] ⇌ proton [cytosol] + L-lysine [periplasm]

131. Glycodeoxycholic Acid diffusion extracellular to periplasm (M01989tex)
   Glycodeoxycholic Acid [extracellular space] ⇌ Glycodeoxycholic Acid [periplasm]

132. (S)-malate(2-) diffusion extracellular to periplasm (MAL_Ltex)
   L-malate [extracellular space] ⇌ L-malate [periplasm]

133. na1[c]/malate symporter, periplasmatic (MALNAtpp)
   L-malate [periplasm] + Sodium [periplasm] ⇌ L-malate [cytosol] + Sodium [cytosol]

134. L-malate reversible transport via proton symport, periplasmatic (MALt2rpp)
   proton [periplasm] + L-malate [periplasm] ⇌ proton [cytosol] + L-malate [cytosol]

135. methanol diffusion extracellular to periplasm (MEOHtex)
   methanol [extracellular space] ⇌ methanol [periplasm]

136. Methanol Diffusion, periplasmatic (MEOHt2pp)
   methanol [periplasm] ⇌ methanol [cytosol]

137. L-methionyl-L-alanine diffusion extracellular to periplasm (METALAtex)
   L-methionyl-L-alanine [extracellular space] ⇌ L-methionyl-L-alanine [periplasm]

138. L-methionyl-L-alanine transport via ABC system, periplasmatic (METALAabcpp)
   ATP [cytosol] + Water [cytosol] + L-methionyl-L-alanine [periplasm] → ADP [cytosol] + proton [cytosol] + L-methionyl-L-alanine [cytosol] + hydrogenphosphate [cytosol]

139. L-methionine-R-sulfoxide diffusion extracellular to periplasm (METSOX_R_Ltex)
   L-methionine-R-sulfoxide [extracellular space] ⇌ L-methionine-R-sulfoxide [periplasm]

140. L-methionine R-oxide transport via ABC system, periplasmatic (METSOX2abcpp)
   ATP [cytosol] + Water [cytosol] + L-methionine-R-sulfoxide [periplasm] → ADP [cytosol] + proton [cytosol] + L-methionine-R-sulfoxide [cytosol] + hydrogenphosphate [cytosol]

141. L-Methionine Sulfoxide diffusion extracellular to periplasm (METSOX_S_Ltex)
   L-Methionine Sulfoxide [extracellular space] ⇌ L-Methionine Sulfoxide [periplasm]

142. L-methionine S-oxide transport via ABC system, periplasmatic (METSOX1abcpp)
   ATP [cytosol] + Water [cytosol] + L-Methionine Sulfoxide [periplasm] → ADP [cytosol] + proton [cytosol] + L-Methionine Sulfoxide [cytosol] + hydrogenphosphate [cytosol]

143. D-Methionine diffusion extracellular to periplasm (MET_Dtex)
   D-Methionine [extracellular space] ⇌ D-Methionine [periplasm]

144. D-methionine transport via ABC system, periplasmatic (METDabcpp)
   ATP [cytosol] + Water [cytosol] + D-Methionine [periplasm] → ADP [cytosol] + proton [cytosol] + D-Methionine [cytosol] + hydrogenphosphate [cytosol]

145. L-methionine diffusion extracellular to periplasm (MET_Ltex)
   L-methionine [extracellular space] ⇌ L-methionine [periplasm]

146. L-methionine transport via ABC system, periplasmatic (METabcpp)
   ATP [cytosol] + Water [cytosol] + L-methionine [periplasm] → ADP [cytosol] + proton [cytosol] + L-methionine [cytosol] + hydrogenphosphate [cytosol]

147. magnesium diffusion extracellular to periplasm (MG2tex)
   magnesium [extracellular space] ⇌ magnesium [periplasm]

148. magnesium transport via ABC system, periplasmatic (MG2abcpp)
   ATP [cytosol] + Water [cytosol] + magnesium [periplasm] → ADP [cytosol] + proton [cytosol] + magnesium [cytosol] + hydrogenphosphate [cytosol]

149. magnesium transport in/out via permease (no H+), periplasmatic (MGt5pp)
   magnesium [cytosol] ⇌ magnesium [periplasm]

150. Menaquinone Secretion/ Uptake (Menaquinone 8), periplasmatic (MK8tpp)
   Menaquinone 8 [cytosol] ⇌ Menaquinone 8 [periplasm]

151. Menaquinone 8 diffusion extracellular to periplasm (MQN8tex)
   Menaquinone 8 [extracellular space] ⇌ Menaquinone 8 [periplasm]

152. Mn2+ diffusion extracellular to periplasm (MN2tex)
   Mn2+ [extracellular space] ⇌ Mn2+ [periplasm]

153. manganese transport in via proton symport, periplasmatic (MNt2pp)
   proton [periplasm] + Mn2+ [periplasm] → proton [cytosol] + Mn2+ [cytosol]

154. Sodium diffusion extracellular to periplasm (NA1tex)
   Sodium [extracellular space] ⇌ Sodium [periplasm]

155. Nicotinate diffusion extracellular to periplasm (NACtex)
   Nicotinate [extracellular space] ⇌ Nicotinate [periplasm]

156. sodium transport out via proton antiport, periplasmatic (NAt3pp)
   proton [periplasm] + Sodium [cytosol] → proton [cytosol] + Sodium [periplasm]

157. Nicotinamide transport by proton symport reversible, periplasmatic (NCAMt2rpp)
   proton [cytosol] + Nicotinamide [cytosol] ⇌ proton [periplasm] + Nicotinamide [periplasm]

158. Nicotinamide diffusion extracellular to periplasm (NCAMtex)
   Nicotinamide [extracellular space] ⇌ Nicotinamide [periplasm]

159. Nitrosochloramphenicol diffusion extracellular to periplasm (NCHLPHNCLtex)
   Nitrosochloramphenicol [extracellular space] ⇌ Nitrosochloramphenicol [periplasm]

160. Nitrosochloramphenicol transport, reversible, hypothetical reaction, periplasmatic (tNCAPpp)
   Nitrosochloramphenicol [periplasm] ⇌ Nitrosochloramphenicol [cytosol]

161. Transport of Ammonium ion, periplasmatic (NH4tbpp)
   Ammonium [periplasm] ⇌ Ammonium [cytosol]

162. Ammonium diffusion extracellular to periplasm (NH4tex)
   Ammonium [extracellular space] ⇌ Ammonium [periplasm]

163. NMN diffusion extracellular to periplasm (NMNtex)
   NMN [extracellular space] ⇌ NMN [periplasm]

164. Nitrite diffusion extracellular to periplasm (NO2tex)
   Nitrite [extracellular space] ⇌ Nitrite [periplasm]

165. Nitrate diffusion extracellular to periplasm (NO3tex)
   Nitrate [extracellular space] ⇌ Nitrate [periplasm]

166. Nitrazepam, Benzalin, Neozepam diffusion extracellular to periplasm (NZPtex)
   Nitrazepam, Benzalin, Neozepam [extracellular space] ⇌ Nitrazepam, Benzalin, Neozepam [periplasm]

167. Nitrazepam transport, reversible, hypothetical reaction, periplasmatic (tNZPpp)
   Nitrazepam, Benzalin, Neozepam [periplasm] ⇌ Nitrazepam, Benzalin, Neozepam [cytosol]

168. O2 transport in via diffusion, periplasmatic (O2t5ipp)
   O2 [periplasm] → O2 [cytosol]

169. O2 diffusion extracellular to periplasm (O2tex)
   O2 [extracellular space] ⇌ O2 [periplasm]

170. Oxalate secretion by diffusion, periplasmatic (OXAtepp)
   oxalate(2-) [cytosol] → oxalate(2-) [periplasm]

171. oxalate(2-) diffusion extracellular to periplasm (OXAtex)
   oxalate(2-) [extracellular space] ⇌ oxalate(2-) [periplasm]

172. Lead diffusion extracellular to periplasm (PBtex)
   Lead [extracellular space] ⇌ Lead [periplasm]

173. Lead (Pb+2) ABC transporter, periplasmatic (PBtpp)
   ATP [cytosol] + Water [cytosol] + Lead [cytosol] → ADP [cytosol] + proton [cytosol] + Lead [periplasm] + hydrogenphosphate [cytosol]

174. p-Cresol diffusion extracellular to periplasm (PCRESOLtex)
   p-Cresol [extracellular space] ⇌ p-Cresol [periplasm]

175. p-cresol transport via proton symport, periplasmatic (PCRESOLt2rpp)
   proton [periplasm] + p-Cresol [periplasm] ⇌ proton [cytosol] + p-Cresol [cytosol]

176. Protoheme diffusion extracellular to periplasm (PHEMEtex)
   Protoheme [extracellular space] ⇌ Protoheme [periplasm]

177. Heme transport via ABC system, periplasmatic (HEMEtipp)
   ATP [cytosol] + Water [cytosol] + Protoheme [periplasm] → ADP [cytosol] + proton [cytosol] + Protoheme [cytosol] + hydrogenphosphate [cytosol]

178. Pimelate diffusion extracellular to periplasm (PIMEtex)
   Pimelate [extracellular space] ⇌ Pimelate [periplasm]

179. pimelate transport via diffusion, reversible, periplasmatic (PIMEtrpp)
   Pimelate [periplasm] ⇌ Pimelate [cytosol]

180. phosphate transport via ABC system, periplasmatic (PIabcpp)
   ATP [cytosol] + Water [cytosol] + hydrogenphosphate [periplasm] → ADP [cytosol] + proton [cytosol] + 2 hydrogenphosphate [cytosol]

181. PIt6b irreversible, periplasmatic (PIt6bipp)
   proton [periplasm] + hydrogenphosphate [periplasm] → proton [cytosol] + hydrogenphosphate [cytosol]

182. PIt7ir, periplasmatic (PIt7irpp)
   3 Sodium [periplasm] + hydrogenphosphate [periplasm] → 3 Sodium [cytosol] + hydrogenphosphate [cytosol]

183. hydrogenphosphate diffusion extracellular to periplasm (PItex)
   hydrogenphosphate [extracellular space] ⇌ hydrogenphosphate [periplasm]

184. (R)-Pantothenate diffusion extracellular to periplasm (PNTO_Rtex)
   (R)-Pantothenate [extracellular space] ⇌ (R)-Pantothenate [periplasm]

185. Pantothenate sodium symporter, periplasmatic (PNTOt4pp)
   Sodium [periplasm] + (R)-Pantothenate [periplasm] → Sodium [cytosol] + (R)-Pantothenate [cytosol]

186. Diphosphate export via proton symport, periplasmatic (PPIt2epp)
   proton [cytosol] + Diphosphate [cytosol] → proton [periplasm] + Diphosphate [periplasm]

187. Diphosphate diffusion extracellular to periplasm (PPItex)
   Diphosphate [extracellular space] ⇌ Diphosphate [periplasm]

188. L-proline diffusion extracellular to periplasm (PRO_Ltex)
   L-proline [extracellular space] ⇌ L-proline [periplasm]

189. Transport of Proline via Pat4, periplasmatic (PROPAT4tepp)
   L-proline [periplasm] ⇌ L-proline [cytosol]

190. L proline transport in via proton symport, periplasmatic (PROt2pp)
   proton [periplasm] + L-proline [periplasm] → proton [cytosol] + L-proline [cytosol]

191. Na+/Proline-L Symporter, periplasmatic (PROt4pp)
   Sodium [periplasm] + L-proline [periplasm] → Sodium [cytosol] + L-proline [cytosol]

192. pyruvate diffusion extracellular to periplasm (PYRtex)
   Pyruvate [extracellular space] ⇌ Pyruvate [periplasm]

193. Transport of Pyruvate Reversible via Proton Symport, periplasmatic (PYRt2rpp)
   proton [periplasm] + Pyruvate [periplasm] ⇌ proton [cytosol] + Pyruvate [cytosol]

194. Riboflavin diffusion extracellular to periplasm (RIBFLVtex)
   Riboflavin [extracellular space] ⇌ Riboflavin [periplasm]

195. riboflavin transport in via proton symport reversible, periplasmatic (RIBFLVt2rpp)
   proton [periplasm] + Riboflavin [periplasm] ⇌ proton [cytosol] + Riboflavin [cytosol]

196. L-serine diffusion extracellular to periplasm (SER_Ltex)
   L-serine [extracellular space] ⇌ L-serine [periplasm]

197. Major Facilitator (Mfs) Tcdb:2.A.18.8.1, periplasmatic (r2471pp)
   proton [periplasm] + L-serine [periplasm] → proton [cytosol] + L-serine [cytosol]

198. Major Facilitator (Mfs) Tcdb:2.A.1.44.1, periplasmatic (r2526pp)
   L-serine [periplasm] ⇌ L-serine [cytosol]

199. sulfate diffusion extracellular to periplasm (SO4tex)
   sulfate [extracellular space] ⇌ sulfate [periplasm]

200. sulfate transport in via proton symport, periplasmatic (SO4t2pp)
   proton [periplasm] + sulfate [periplasm] ⇌ proton [cytosol] + sulfate [cytosol]

201. Spermidine diffusion extracellular to periplasm (SPMDtex)
   Spermidine [extracellular space] ⇌ Spermidine [periplasm]

202. spermidine transport via ABC system, periplasmatic (SPMDabcpp), EC 3.6.3.31
   ATP [cytosol] + Water [cytosol] + Spermidine [periplasm] → ADP [cytosol] + proton [cytosol] + hydrogenphosphate [cytosol] + Spermidine [cytosol]

203. Succinate diffusion extracellular to periplasm (SUCCtex)
   Succinate [extracellular space] ⇌ Succinate [periplasm]

204. Succintate transport via proton symport (3 H), periplasmatic (SUCCt2_3pp)
   3 proton [periplasm] + Succinate [periplasm] → 3 proton [cytosol] + Succinate [cytosol]

205. succinate transport via proton symport, periplasmatic (SUCCt2rpp)
   proton [periplasm] + Succinate [periplasm] ⇌ proton [cytosol] + Succinate [cytosol]

206. Taurine diffusion extracellular to periplasm (TAURtex)
   Taurine [extracellular space] ⇌ Taurine [periplasm]

207. Taurocholate diffusion extracellular to periplasm (TCHOLAtex)
   taurocholate [extracellular space] ⇌ taurocholate [periplasm]

208. taurochenodeoxycholate diffusion extracellular to periplasm (TDCHOLAtex)
   taurochenodeoxycholate [extracellular space] ⇌ taurochenodeoxycholate [periplasm]

209. Taurodeoxycholic acid diffusion extracellular to periplasm (TDECHOLAtex)
   Taurodeoxycholic acid [extracellular space] ⇌ Taurodeoxycholic acid [periplasm]

210. Thiamin diffusion extracellular to periplasm (THMtex)
   Thiamin [extracellular space] ⇌ Thiamin [periplasm]

211. thiamine transport via ABC system, periplasmatic (THMabcpp)
   ATP [cytosol] + Water [cytosol] + Thiamin [periplasm] → ADP [cytosol] + proton [cytosol] + hydrogenphosphate [cytosol] + Thiamin [cytosol]

212. Thymidine diffusion extracellular to periplasm (THYMDtex)
   Thymidine [extracellular space] ⇌ Thymidine [periplasm]

213. Thymidine Transport in via Proton Symport Reversible, periplasmatic (THMDt2rpp)
   proton [periplasm] + Thymidine [periplasm] ⇌ proton [cytosol] + Thymidine [cytosol]

214. Trimethylamine N-oxide diffusion extracellular to periplasm (TMAOtex)
   Trimethylamine N-oxide [extracellular space] ⇌ Trimethylamine N-oxide [periplasm]

215. trimethylamine diffusion extracellular to periplasm (TMAtex)
   trimethylamine [extracellular space] ⇌ trimethylamine [periplasm]

216. tetradecanoate (n-C14:0) diffusion extracellular to periplasm (TTDCAtex)
   tetradecanoate (n-C14:0) [extracellular space] ⇌ tetradecanoate (n-C14:0) [periplasm]

217. Tetradecanoate transport via proton symport, periplasmatic (TTDCAt2pp)
   proton [periplasm] + tetradecanoate (n-C14:0) [periplasm] → proton [cytosol] + tetradecanoate (n-C14:0) [cytosol]

218. L-valine diffusion extracellular to periplasm (VAL_Ltex)
   L-valine [extracellular space] ⇌ L-valine [periplasm]

219. L-valine transport via ABC system, periplasmatic (VALabcpp)
   ATP [cytosol] + Water [cytosol] + L-valine [periplasm] → ADP [cytosol] + proton [cytosol] + hydrogenphosphate [cytosol] + L-valine [cytosol]